One subsystem of Path2Models BMID000000141988, a genome-scale metabolic model of Variovorax paradoxus (strain EPS): 6 reactions and 20 genes.
The model assigns no subsystems; reactions are grouped by the KEGG pathway of their KEGG reaction, so a group may be only a fragment of its pathway. Arrows are two-way because the pipeline did not curate directions.

reaction | equation | compartment | EC | gene rule | PMID
R03898 | H2O + citraconate(2-) ⇌ D-erythro-3-methylmalate(2-) | intracellular | 4.2.1.35 | Varpa_0822 or Varpa_0823 or Varpa_1566 or Varpa_1567 or Varpa_4884 or Varpa_4885 | -
(2R,3S)-3-methylmalate:NAD+ oxidoreductase | NADH(2-) + CO(2) + 2-oxobutanoate ⇌ D-erythro-3-methylmalate(2-) + NAD(+) | intracellular | 1.1.1.85, 1.1.1.n5 | Varpa_1565 or Varpa_4883 | -
(R)-2-Methylmalate hydro-lyase | H2O + citraconate(2-) ⇌ D-citramalate(2-) | intracellular | 4.2.1.35 | Varpa_0822 or Varpa_0823 or Varpa_1566 or Varpa_1567 or Varpa_4884 or Varpa_4885 | -
pyruvate:pyruvate acetaldehydetransferase (decarboxylating) | H(+) + 2 pyruvate ⇌ CO(2) + 2-acetyllactate | intracellular | 2.2.1.6, 4.1.3.18 | Varpa_0327 or Varpa_2551 or Varpa_2552 or Varpa_3779 or Varpa_3955 or MetaCyc_GHGJ_2576_MONOMER | -
4-hydroxy-4-methyl-2-oxoglutarate pyruvate-lyase (pyruvate-forming) | 2 pyruvate ⇌ 4-hydroxy-4-methyl-2-oxoglutarate(2-) | intracellular | 4.1.3.17 | Varpa_2579 or MetaCyc_GHGJ_2603_MONOMER | -
Itaconate:CoA ligase (ADP-forming) | CoA + itaconate(2-) + ATP ⇌ itaconyl-CoA(5-) + ADP + phosphate | intracellular | 6.2.1.5 | Varpa_5195 or Varpa_5196 or Varpa_5914 or Varpa_5915 | -

Genes: Varpa_0822, Varpa_0823, Varpa_1566, Varpa_1567, Varpa_4884, Varpa_4885, Varpa_1565, Varpa_4883, Varpa_0327, Varpa_2551, Varpa_2552, Varpa_3779, Varpa_3955, MetaCyc_GHGJ_2576_MONOMER, Varpa_2579, MetaCyc_GHGJ_2603_MONOMER, Varpa_5195, Varpa_5196, Varpa_5914, Varpa_5915

Subsystem: C5-Branched dibasic acid metabolism